Inositol phosphate metabolism in Bacillus mycoides BtB2 4
Subsystem of AGORA2 Bacillus mycoides BtB2 4, a genome-scale metabolic model of Bacillus mycoides BtB2 4, version 2.01. It holds 4 reactions and 2 genes.

1. Myo-Inositol 1-Phosphatase, EC 3.1.3.25
   H2O + 1D-myo-inositol 1-phosphate(2-) => myo-inositol + phosphate  (cytosol)
   Genes: Bacillus_mycoides_BtB2_4__.RAST.CDS.3890
   Rhea 27673; KEGG R01185; MetaNetX MNXR101570

2. inositol 2 dehydrogenase, EC 1.1.1.18
   myo-inositol + NAD+ => 2-Inosose + H+ + NADH  (cytosol)
   Genes: Bacillus_mycoides_BtB2_4__.RAST.CDS.2283
   MetaNetX MNXR3109

3. Myo-Inositol 3-Phosphatase, EC 3.1.3.25
   H2O + 1D-myo-inositol 3-phosphate(2-) => myo-inositol + phosphate  (cytosol)
   Genes: Bacillus_mycoides_BtB2_4__.RAST.CDS.3890
   Rhea 30742; KEGG R01187; MetaNetX MNXR101574

4. Myo-Inositol 4-Phosphatase, EC 3.1.3.25
   H2O + 1D-myo-inositol 4-phosphate(2-) => myo-inositol + phosphate  (cytosol)
   Genes: Bacillus_mycoides_BtB2_4__.RAST.CDS.3890
   Rhea 30738; KEGG R01186; MetaNetX MNXR101579